Metabolism of other amino acids in Homo sapiens
Subsystem of blankName (saracardoso/Metabolic_Models), a genome-scale metabolic model of Homo sapiens. It holds 12 reactions and 9 genes.

- ATP + H+ + selenate → adenylylselenate + PPi in the cytosol. MAR07128 (EC 2.7.7.4), encoded by PAPSS1 or PAPSS2.
- adenylylselenate + ATP → 3-phosphoadenylylselenate + ADP + H+ in the cytosol. MAR07129 (EC 2.7.1.25), encoded by PAPSS1 or PAPSS2.
- 3-phosphoadenylylselenate + NADPH → H+ + NADP+ + PAP + selenite in the cytosol. MAR07130, no gene assigned.
- 4 H+ + 3 NADPH + selenite ⇌ 3 H2O + 3 NADP+ + selenide in the cytosol. MAR07131 (EC 1.8.1.9), encoded by TXNRD2 or TXNRD3 or TXNRD1.
- alanine + H+ + pyridoxal-phosphate + selenide ⇌ pyridoxine-phosphate + selenocysteine in the cytosol. MAR07133 (EC 4.4.1.16), encoded by SCLY.
- H+ + SAH + se-methyl-L-selenocysteine ⇌ SAM + selenocysteine in the cytosol. MAR07140 (EC 2.1.1.9), no gene assigned.
- H2O + selenomethionine ⇌ 2-oxobutyrate + H+ + methaneselenol + NH3 in the cytosol. MAR07137 (EC 4.4.1.1), encoded by CTH.
- H2O + se-methyl-L-selenocysteine → H+ + methaneselenol + NH3 + pyruvate in the cytosol. MAR07141 (EC 4.4.1.16), encoded by SCLY.
- D-alanine + H2O + O2 → H+ + H2O2 + NH3 + pyruvate in the peroxisome. MAR07647 (EC 1.4.3.3), encoded by DAO. Closed in the default model.
- D-arginine + H2O + O2 → 5-guanidino-2-oxopentanoate + H+ + H2O2 + NH3 in the peroxisome. MAR08689 (EC 1.4.3.3), encoded by DAO.
- D-ornithine + H2O + O2 → 5-amino-2-oxopentanoic acid + H+ + H2O2 + NH3 in the peroxisome. MAR08690 (EC 1.4.3.3), encoded by DAO.
- H+ + hypotaurine + NADH + O2 → H2O + NAD+ + taurine in the cytosol. MAR13083, encoded by FMO1. PMID 32156684. Closed in the default model.